One subsystem of AGORA2 Streptococcus agalactiae BSU247, a genome-scale metabolic model of Streptococcus agalactiae BSU247, version 2.01: 4 reactions and 4 genes.

reaction | equation | compartment | EC | gene rule | PMID
GTP Cyclohydrolase I | GTP + H2O -> 7,8-dihydroneopterin 3-triphosphate(4-) + Formate + H+ | cytosol | 3.5.4.16 | 1154827.3.2032_1.peg | -
Tetrahydrobiopterin-4A-Carbinolamine Dehydratase | 4a-hydroxytetrahydrobiopterin -> 6,7-dihydrobiopterin + H2O | cytosol | - | WP_000403417.1 | -
6, 7-Dihydropteridine Reductase | 6,7-dihydrobiopterin + H+ + NADH -> NAD+ + 5,6,7,8-tetrahydrobiopterin | cytosol | 1.5.1.34 | SAG0099_RS114555 or SAG0099_RS119835 | -
NADPH:6, 7-Dihydropteridine Oxidoreductase Ec:1.5.1.34 | 6,7-dihydrobiopterin + H+ + NADPH -> NADP+ + 5,6,7,8-tetrahydrobiopterin | cytosol | - | SAG0099_RS114555 or SAG0099_RS119835 | -

Subsystem: Tetrahydrobiopterin metabolism